One subsystem of blankName (kaist-sbml/BtaSBML2964), a genome-scale metabolic model of Homo sapiens: 4193 reactions and 608 genes (part 12 of 19).

- ATP [cytosol] + H2O [cytosol] + oleate [cytosol] -> ADP [cytosol] + H+ [cytosol] + oleate [extracellular] + Pi [cytosol]. MAR00265, encoded by ABCA1. PMID 16858612.
- oleate [extracellular] -> oleate [cytosol]. MAR00262, encoded by SLC27A6 or FABP3 or SLC27A1 or CD36 or SLC27A3 or FABP2 or FABP1 or FABP7 or FABP5 or SLC27A4 or FABP6 or FABP4 or FABP12 or FABP9. PMID 12883891, 12856180, 11023036, 1554704, 18021224, 4553030, 793184, 8725559, 8781017, 12739169.
- Na+ [extracellular] + oleate [extracellular] -> Na+ [cytosol] + oleate [cytosol]. MAR08940 (EC 6.2.1.-), encoded by SLC27A6 or SLC27A1 or SLC27A3 or SLC27A4.
- ATP [cytosol] + CoA [cytosol] + oleate [extracellular] -> AMP [cytosol] + oleoyl-CoA [cytosol] + PPi [cytosol]. Uptake of Octadecenoate, encoded by SLC27A4. PMID 10518211, 20086080, 12856180, 26635907.
- oleoyl-CoA [cytosol] <-> oleoyl-CoA [peroxisome]. Fatty Acid Intracellular Transport, no gene assigned.
- oleoyl-CoA [cytosol] <-> oleoyl-CoA [mitochondria]. Postulated Transport Reaction (EC 2.3.1.86), no gene assigned.
- omega-3-arachidonic acid [lysosome] -> omega-3-arachidonic acid [cytosol]. MAR09787, no gene assigned.
- ATP [cytosol] + H2O [cytosol] + omega-3-arachidonic acid [cytosol] -> ADP [cytosol] + H+ [cytosol] + omega-3-arachidonic acid [extracellular] + Pi [cytosol]. MAR00359, encoded by ABCA1.
- omega-3-arachidonic acid [extracellular] -> omega-3-arachidonic acid [cytosol]. MAR00356, encoded by SLC27A6 or FABP3 or SLC27A1 or CD36 or SLC27A3 or FABP2 or FABP1 or FABP7 or FABP5 or SLC27A4 or FABP6 or FABP4 or FABP12 or FABP9.
- palmitate [lysosome] -> palmitate [cytosol]. MAR09788, no gene assigned.
- palmitolate [lysosome] -> palmitolate [cytosol]. MAR09789, no gene assigned.
- pentadecylic acid [lysosome] -> pentadecylic acid [cytosol]. MAR09790, no gene assigned.
- ATP [cytosol] + H2O [cytosol] + pentadecylic acid [cytosol] -> ADP [cytosol] + H+ [cytosol] + pentadecylic acid [extracellular] + Pi [cytosol]. MAR00215, encoded by ABCA1.
- pentadecylic acid [extracellular] -> pentadecylic acid [cytosol]. MAR00212, encoded by SLC27A6 or FABP3 or SLC27A1 or CD36 or SLC27A3 or FABP2 or FABP1 or FABP7 or FABP5 or SLC27A4 or FABP6 or FABP4 or FABP12 or FABP9.
- physeteric acid [lysosome] -> physeteric acid [cytosol]. MAR09791, no gene assigned.
- ATP [cytosol] + H2O [cytosol] + physeteric acid [cytosol] -> ADP [cytosol] + H+ [cytosol] + physeteric acid [extracellular] + Pi [cytosol]. MAR00211, encoded by ABCA1.
- physeteric acid [extracellular] -> physeteric acid [cytosol]. MAR00208, encoded by SLC27A6 or FABP3 or SLC27A1 or CD36 or SLC27A3 or FABP2 or FABP1 or FABP7 or FABP5 or SLC27A4 or FABP6 or FABP4 or FABP12 or FABP9.
- stearate [lysosome] -> stearate [cytosol]. MAR09792, no gene assigned.
- ATP [cytosol] + H2O [cytosol] + stearate [cytosol] -> ADP [cytosol] + H+ [cytosol] + Pi [cytosol] + stearate [extracellular]. MAR00253, encoded by ABCA1. PMID 16858612.
- stearate [extracellular] -> stearate [cytosol]. MAR00248, encoded by SLC27A6 or FABP3 or SLC27A1 or CD36 or SLC27A3 or FABP2 or FABP1 or FABP7 or FABP5 or SLC27A4 or FABP6 or FABP4 or FABP12 or FABP9. PMID 12883891, 12856180, 11023036, 1554704, 18021224, 4553030, 793184, 8725559, 8781017, 12739169.
- Na+ [extracellular] + stearate [extracellular] -> Na+ [cytosol] + stearate [cytosol]. MAR08941 (EC 6.2.1.-), encoded by SLC27A6 or SLC27A1 or SLC27A3 or SLC27A4.
- ATP [cytosol] + CoA [cytosol] + stearate [extracellular] -> AMP [cytosol] + PPi [cytosol] + stearoyl-CoA [cytosol]. Uptake of Octadecanoate (N-C18:0), no gene assigned. PMID 10518211, 20086080, 12856180, 26635907.
- stearoyl-CoA [cytosol] <-> stearoyl-CoA [peroxisome]. Fatty Acid Intracellular Transport (EC 2.4.99.7), no gene assigned.
- ATP [cytosol] + H2O [cytosol] + stearoyl-CoA [cytosol] -> ADP [cytosol] + H+ [cytosol] + Pi [cytosol] + stearoyl-CoA [peroxisome]. Transport of Stearoyl Coenzyme A from Cytosol to Peroxisomes, encoded by ABCD1. PMID 10856709, 9063439, 11257506.
- stearidonic acid [lysosome] -> stearidonic acid [cytosol]. MAR09793, encoded by SLC27A5.
- ATP [cytosol] + H2O [cytosol] + stearidonic acid [cytosol] -> ADP [cytosol] + H+ [cytosol] + Pi [cytosol] + stearidonic acid [extracellular]. MAR00355, encoded by ABCA1.
- stearidonic acid [extracellular] -> stearidonic acid [cytosol]. MAR00352, encoded by SLC27A6 or FABP3 or SLC27A1 or CD36 or SLC27A3 or FABP2 or FABP1 or FABP7 or FABP5 or SLC27A4 or FABP6 or FABP4 or FABP12 or FABP9.
- tricosanoic acid [lysosome] -> tricosanoic acid [cytosol]. MAR09794, no gene assigned.
- ATP [cytosol] + H2O [cytosol] + tricosanoic acid [cytosol] -> ADP [cytosol] + H+ [cytosol] + Pi [cytosol] + tricosanoic acid [extracellular]. MAR00329, encoded by ABCA1.
- tricosanoic acid [extracellular] -> tricosanoic acid [cytosol]. MAR00326, encoded by SLC27A6 or FABP3 or SLC27A1 or CD36 or SLC27A3 or FABP2 or FABP1 or FABP7 or FABP5 or SLC27A4 or FABP6 or FABP4 or FABP12 or FABP9.
- tridecylic acid [lysosome] -> tridecylic acid [cytosol]. MAR09795, no gene assigned.
- ATP [cytosol] + H2O [cytosol] + tridecylic acid [cytosol] -> ADP [cytosol] + H+ [cytosol] + Pi [cytosol] + tridecylic acid [extracellular]. MAR00194, encoded by ABCA1.
- tridecylic acid [extracellular] -> tridecylic acid [cytosol]. MAR00191, encoded by SLC27A6 or FABP3 or SLC27A1 or CD36 or SLC27A3 or FABP2 or FABP1 or FABP7 or FABP5 or SLC27A4 or FABP6 or FABP4 or FABP12 or FABP9.
- ximenic acid [lysosome] -> ximenic acid [cytosol]. MAR09796, no gene assigned.
- ATP [cytosol] + H2O [cytosol] + ximenic acid [cytosol] -> ADP [cytosol] + H+ [cytosol] + Pi [cytosol] + ximenic acid [extracellular]. MAR00347, encoded by ABCA1.
- ximenic acid [extracellular] -> ximenic acid [cytosol]. MAR00344, encoded by SLC27A6 or FABP3 or SLC27A1 or CD36 or SLC27A3 or FABP2 or FABP1 or FABP7 or FABP5 or SLC27A4 or FABP6 or FABP4 or FABP12 or FABP9.
- CDP-ethanolamine [cytosol] <-> CDP-ethanolamine [Golgi apparatus]. MAR00652, no gene assigned.
- CMP [cytosol] <-> CMP [Golgi apparatus]. MAR00717, no gene assigned.
- ceramide pool [cytosol] -> ceramide pool [Golgi apparatus]. MAR00731, encoded by CERT1.
- CoA [cytosol] <-> CoA [Golgi apparatus]. MAR00732, no gene assigned.
- H2O [cytosol] <-> H2O [Golgi apparatus]. MAR04892, no gene assigned.
- O2 [cytosol] <-> O2 [Golgi apparatus]. MAR04902, no gene assigned.
- disialyl-T antigen [Golgi apparatus] -> disialyl-T antigen [cytosol]. MAR04955, no gene assigned.
- disialyl-T antigen [cytosol] <-> disialyl-T antigen [extracellular]. MAR07173, no gene assigned.
- ATP [cytosol] <-> ATP [Golgi apparatus]. MAR06578, encoded by ARCN1 or COPE or COPA or COPB1 or COPG2 or COPG1 or COPB2.
- Xyl-L-Ser-[protein] [endoplasmic reticulum] -> Xyl-L-Ser-[protein] [Golgi apparatus]. MAR07201, no gene assigned.
- [protein]-L-serine [cytosol] <-> [protein]-L-serine [Golgi apparatus]. MAR07431, no gene assigned.
- UDP-N-acetylglucosamine [cytosol] -> UDP-N-acetylglucosamine [Golgi apparatus]. MAR07435, no gene assigned.
- UDP-N-acetylglucosamine [cytosol] + UMP [Golgi apparatus] <-> UDP-N-acetylglucosamine [Golgi apparatus] + UMP [cytosol]. MAR07434, encoded by SLC35D2 or SLC35D2-HSD17B3.
- UMP [cytosol] <-> UMP [lysosome]. MAR07715, no gene assigned.
- UMP [cytosol] -> UMP [Golgi apparatus]. MAR00917, no gene assigned.
- UDP-galactose [cytosol] + UMP [Golgi apparatus] <-> UDP-galactose [Golgi apparatus] + UMP [cytosol]. MAR00918, encoded by SLC35A3 or SLC35D2 or SLC35B4 or SLC35D2-HSD17B3.
- UDP-xylose [cytosol] + UMP [Golgi apparatus] <-> UDP-xylose [Golgi apparatus] + UMP [cytosol]. MAR04125, encoded by SLC35B4.
- UDP-glucuronate [cytosol] + UMP [Golgi apparatus] <-> UDP-glucuronate [Golgi apparatus] + UMP [cytosol]. MAR07204, no gene assigned.
- UDP-N-acetyl-D-galactosamine [cytosol] + UMP [Golgi apparatus] <-> UDP-N-acetyl-D-galactosamine [Golgi apparatus] + UMP [cytosol]. MAR07433, encoded by SLC35A2.
- UDP-glucose [cytosol] + UMP [Golgi apparatus] <-> UDP-glucose [Golgi apparatus] + UMP [cytosol]. MAR08857, encoded by SLC35A3 or SLC35D2 or SLC35B4 or SLC35D2-HSD17B3.
- UDP-xylose [endoplasmic reticulum] + UMP [cytosol] -> UDP-xylose [cytosol] + UMP [endoplasmic reticulum]. MAR04126, no gene assigned. PMID 9759482.
- UDP-glucose [cytosol] + UMP [endoplasmic reticulum] <-> UDP-glucose [endoplasmic reticulum] + UMP [cytosol]. MAR04879, no gene assigned. PMID 9759482.
- UDP-glucose [cytosol] <-> UDP-glucose [endoplasmic reticulum]. MAR04878, no gene assigned. PMID 7050120.
- UDP-glucuronate [cytosol] + UMP [endoplasmic reticulum] <-> UDP-glucuronate [endoplasmic reticulum] + UMP [cytosol]. MAR04880, encoded by SLC35D1. PMID 9759482.
- UDP-glucuronate [cytosol] <-> UDP-glucuronate [endoplasmic reticulum]. MAR04123, no gene assigned. PMID 16611737, 18307097.
- UDP-N-acetyl-D-galactosamine [cytosol] + UMP [endoplasmic reticulum] <-> UDP-N-acetyl-D-galactosamine [endoplasmic reticulum] + UMP [cytosol]. MAR08369, encoded by SLC35D1.
- UMP [cytosol] <-> UMP [endoplasmic reticulum]. MAR08859, no gene assigned.
- UDP-N-acetylglucosamine [cytosol] + UMP [endoplasmic reticulum] -> UDP-N-acetylglucosamine [endoplasmic reticulum] + UMP [cytosol]. MAR04881, encoded by SLC35D2 or SLC35D2-HSD17B3. PMID 12759756, 17466261, 9759482.
- UDP-galactose [cytosol] + UMP [endoplasmic reticulum] -> UDP-galactose [endoplasmic reticulum] + UMP [cytosol]. MAR06385, encoded by SLC35A2. PMID 12759756.
- sialyl-Tn antigen [Golgi apparatus] -> sialyl-Tn antigen [cytosol]. MAR07437, no gene assigned.
- sialyl-Tn antigen [cytosol] <-> sialyl-Tn antigen [extracellular]. MAR07184, no gene assigned.
- CMP [Golgi apparatus] + CMP-N-acetylneuraminate [cytosol] <-> CMP [cytosol] + CMP-N-acetylneuraminate [Golgi apparatus]. MAR07693, encoded by SLC35A1.
- H+ [cytosol] + K+ [Golgi apparatus] <-> H+ [Golgi apparatus] + K+ [cytosol]. MAR07694, encoded by SLC9A7 or SLC9A8.
- H+ [cytosol] + Na+ [Golgi apparatus] <-> H+ [Golgi apparatus] + Na+ [cytosol]. MAR07695, encoded by SLC9A7 or SLC9A8.
- PAPS [cytosol] <-> PAPS [Golgi apparatus]. MAR07740, encoded by SLC35B2.
- GDP [cytosol] + H+ [cytosol] <-> GDP [Golgi apparatus] + H+ [Golgi apparatus]. MAR07743, encoded by KPNA6 or XPO7 or XPO6.
- H+ [cytosol] <-> H+ [Golgi apparatus]. MAR07793, no gene assigned.
- cGMP [cytosol] <-> cGMP [Golgi apparatus]. MAR08084, no gene assigned.
- cAMP [cytosol] <-> cAMP [Golgi apparatus]. MAR08086, no gene assigned.
- gal-glcnac-gal-globoside [cytosol] <-> gal-glcnac-gal-globoside [Golgi apparatus]. MAR08153, no gene assigned.
- sialyl(1,3)-sialyl(2,6)-galactosylgloboside [cytosol] <-> sialyl(1,3)-sialyl(2,6)-galactosylgloboside [Golgi apparatus]. MAR08157, no gene assigned.
- sialyl(2,3)-sialyl(2,6)-galactosylgloboside [cytosol] <-> sialyl(2,3)-sialyl(2,6)-galactosylgloboside [Golgi apparatus]. MAR08160, no gene assigned.
- disialylgalactosylgloboside [cytosol] <-> disialylgalactosylgloboside [Golgi apparatus]. MAR08163, no gene assigned.
- beta-GalNAc-globoside [cytosol] <-> beta-GalNAc-globoside [Golgi apparatus]. MAR08195, no gene assigned.
- alpha-GalNAc-globoside [cytosol] <-> alpha-GalNAc-globoside [Golgi apparatus]. MAR08199, no gene assigned.
- D-galactosyl-N-acylsphingosine [cytosol] <-> D-galactosyl-N-acylsphingosine [Golgi apparatus]. MAR08205, no gene assigned.
- sulfatide galactocerebroside [cytosol] <-> sulfatide galactocerebroside [Golgi apparatus]. MAR08207, no gene assigned.
- digalactosylceramidesulfate [cytosol] <-> digalactosylceramidesulfate [Golgi apparatus]. MAR08213, no gene assigned.
- digalactosylceramide [cytosol] <-> digalactosylceramide [Golgi apparatus]. MAR08215, no gene assigned.
- fucosyl-galactosylgloboside [cytosol] <-> fucosyl-galactosylgloboside [Golgi apparatus]. MAR08222, no gene assigned.
- 9-O-acetylated-GD3 [cytosol] <-> 9-O-acetylated-GD3 [Golgi apparatus]. MAR08230, no gene assigned.
- 9-O-acetylated-GT3 [cytosol] <-> 9-O-acetylated-GT3 [Golgi apparatus]. MAR08232, no gene assigned.
- SM pool [cytosol] <-> SM pool [Golgi apparatus]. MAR08241, no gene assigned.
- SM pool [Golgi apparatus] -> SM pool [extracellular]. Vesicle Transport of Sphingomyelin from Golgi to Extracellular, no gene assigned.
- ATP [lysosome] + H2O [lysosome] + SM pool [extracellular] -> ADP [lysosome] + H+ [lysosome] + Pi [lysosome] + SM pool [lysosome]. Endocytosis of Sphingomyelin, no gene assigned.
- galgalgalthcrm heparan sulfate [cytosol] <-> galgalgalthcrm heparan sulfate [Golgi apparatus]. MAR08252, no gene assigned.
- fucacgalfucgalacglcgalgluside heparan sulfate [cytosol] <-> fucacgalfucgalacglcgalgluside heparan sulfate [Golgi apparatus]. MAR08265, no gene assigned.
- fucgalfucgalacglcgalgluside heparan sulfate [cytosol] <-> fucgalfucgalacglcgalgluside heparan sulfate [Golgi apparatus]. MAR08269, no gene assigned.
- glycolipid [cytosol] <-> glycolipid [Golgi apparatus]. MAR08272, no gene assigned.
- galfuc12gal14acglcgalgluside heparan sulfate [cytosol] <-> galfuc12gal14acglcgalgluside heparan sulfate [Golgi apparatus]. MAR08282, no gene assigned.
- type III A glycolipid [cytosol] <-> type III A glycolipid [Golgi apparatus]. MAR08289, no gene assigned.
- type IIIAb [cytosol] <-> type IIIAb [Golgi apparatus]. MAR08296, no gene assigned.
- galfucgalacglcgal14acglcgalgluside heparan sulfate [cytosol] <-> galfucgalacglcgal14acglcgalgluside heparan sulfate [Golgi apparatus]. MAR08299, no gene assigned.
- galfucgalacglcgal14acglcgalgluside heparan sulfate [Golgi apparatus] <-> G00083 [cytosol]. Blood Group Intracellular Transport (EC 3.2.1.23), no gene assigned.
- G00083 [cytosol] <-> G00083 [extracellular]. MAR09646, no gene assigned.
- galgalfucfucgalacglcgalacglcgal14acglcgalgluside heparan sulfate [cytosol] <-> galgalfucfucgalacglcgalacglcgal14acglcgalgluside heparan sulfate [Golgi apparatus]. MAR08303, no gene assigned.
- fucfucfucgalacglc13galacglcgal14acglcgalgluside heparan sulfate [cytosol] <-> fucfucfucgalacglc13galacglcgal14acglcgalgluside heparan sulfate [Golgi apparatus]. MAR08310, no gene assigned.
- fucfuc132galacglcgal14acglcgalgluside heparan sulfate [cytosol] <-> fucfuc132galacglcgal14acglcgalgluside heparan sulfate [Golgi apparatus]. MAR08312, no gene assigned.
- fucfucfucgalacglcgal14acglcgalgluside heparan sulfate [cytosol] <-> fucfucfucgalacglcgal14acglcgalgluside heparan sulfate [Golgi apparatus]. MAR08314, no gene assigned.
- IV3Neu5Ac,III4Fuc-Lc4Cer [cytosol] <-> IV3Neu5Ac,III4Fuc-Lc4Cer [Golgi apparatus]. MAR08320, no gene assigned.
- lacto-N-fucopentaosyl-III-ceramide [cytosol] <-> lacto-N-fucopentaosyl-III-ceramide [Golgi apparatus]. MAR08323, no gene assigned.
- 3,8-LD1 [cytosol] <-> 3,8-LD1 [Golgi apparatus]. MAR08328, no gene assigned.
- III3Fuc-nLc6Cer [cytosol] <-> III3Fuc-nLc6Cer [Golgi apparatus]. MAR08335, no gene assigned.
- VI3NeuAc-nLc6Cer [cytosol] <-> VI3NeuAc-nLc6Cer [Golgi apparatus]. MAR08338, no gene assigned.
- CO2 [cytosol] <-> CO2 [Golgi apparatus]. MAR08673, no gene assigned.
- PAP [Golgi apparatus] -> PAP [cytosol]. MAR08793, no gene assigned.
- Pi [Golgi apparatus] -> Pi [cytosol]. MAR08834, no gene assigned.
- UDP-galactose [cytosol] -> UDP-galactose [Golgi apparatus]. MAR08856, no gene assigned.
- IV3NeuAc,III3Fuc-nLc4Cer [cytosol] <-> IV3NeuAc,III3Fuc-nLc4Cer [Golgi apparatus]. MAR08874, no gene assigned.
- GD1beta [cytosol] <-> GD1beta [Golgi apparatus]. MAR08880, no gene assigned.
- GD1c [cytosol] <-> GD1c [Golgi apparatus]. MAR08882, no gene assigned.
- GP1calpha [cytosol] <-> GP1calpha [Golgi apparatus]. MAR08895, no gene assigned.
- GP1c [cytosol] <-> GP1c [Golgi apparatus]. MAR08897, no gene assigned.
- GQ1balpha [cytosol] <-> GQ1balpha [Golgi apparatus]. MAR08900, no gene assigned.
- GQ1b [cytosol] <-> GQ1b [Golgi apparatus]. MAR08902, no gene assigned.
- GT1a [cytosol] <-> GT1a [Golgi apparatus]. MAR08904, no gene assigned.
- mannose [Golgi apparatus] -> mannose [cytosol]. MAR08920, no gene assigned.
- 1,2-diacylglycerol-LD-TAG pool [Golgi apparatus] -> 1,2-diacylglycerol-LD-TAG pool [cytosol]. MAR09664, no gene assigned.
- AMP [Golgi apparatus] <-> AMP [cytosol]. MAR09665, no gene assigned.
- phosphatidate-LD-PC pool [Golgi apparatus] -> phosphatidate-LD-PC pool [cytosol]. MAR09666, no gene assigned.
- phosphatidate-LD-PC pool [cytosol] <-> phosphatidate-LD-PC pool [mitochondria]. phosphatidate-LD-PC pool transport(Cytosol to Mitochondria), no gene assigned.
- n5m2masn [Golgi apparatus] <-> n5m2masn [cytosol]. MAR09667, no gene assigned.
- n5m2masn [cytosol] <-> n5m2masn [extracellular]. MAR09648, no gene assigned.
- glcnac-alpha-1,4-core 2 [Golgi apparatus] <-> glcnac-alpha-1,4-core 2 [cytosol]. MAR09668, no gene assigned.
- glcnac-alpha-1,4-core 2 [cytosol] <-> glcnac-alpha-1,4-core 2 [extracellular]. MAR09655, no gene assigned.
- core 5 [Golgi apparatus] <-> core 5 [cytosol]. MAR09669, no gene assigned.
- core 5 [cytosol] <-> core 5 [extracellular]. MAR09660, no gene assigned.
- core 7 [Golgi apparatus] <-> core 7 [cytosol]. MAR09670, no gene assigned.
- core 7 [cytosol] <-> core 7 [extracellular]. MAR09661, no gene assigned.
- core 8 [Golgi apparatus] <-> core 8 [cytosol]. MAR09671, no gene assigned.
- core 8 [cytosol] <-> core 8 [extracellular]. MAR09662, no gene assigned.
- G00032 [Golgi apparatus] -> G00032 [extracellular]. MAR07182, no gene assigned.
- G00022 [Golgi apparatus] -> G00022 [extracellular]. MAR07330, no gene assigned.
- D-glucitol [cytosol] <-> D-glucitol [Golgi apparatus]. MAR04313, encoded by ARCN1 or COPE or COPA or COPB1 or COPG2 or COPG1 or COPB2.
- (alpha-D-mannosyl)8-beta-D-mannosyl-diacetylchitobiosyl-L-asparagine (protein) [endoplasmic reticulum] -> (alpha-D-mannosyl)8-beta-D-mannosyl-diacetylchitobiosyl-L-asparagine (protein) [Golgi apparatus]. MAR07307, no gene assigned.
- 5beta-cholestan-3alpha,7alpha,12alpha-triol [cytosol] <-> 5beta-cholestan-3alpha,7alpha,12alpha-triol [endoplasmic reticulum]. MAR01809, no gene assigned.
- ceramide pool [cytosol] <-> ceramide pool [endoplasmic reticulum]. MAR00730, encoded by VAPA or CERT1 or VAPB or CSNK1G2 or PPM1L or PRKD1. PMID 10856719.
- glucosylceramide pool [cytosol] -> glucosylceramide pool [endoplasmic reticulum]. MAR00768, encoded by CERT1. PMID 10856719.
- 5(S)-HETE [cytosol] -> 5(S)-HETE [endoplasmic reticulum]. MAR00966, no gene assigned.
- 5-oxo-6-trans-LTB4 [cytosol] <-> 5-oxo-6-trans-LTB4 [endoplasmic reticulum]. MAR01143, no gene assigned.
- 5-oxo-(6E)-12-epi-LTB4 [cytosol] <-> 5-oxo-(6E)-12-epi-LTB4 [endoplasmic reticulum]. MAR01189, no gene assigned.
- 10,11-dihydro-20-trihydroxy-LTB4 [endoplasmic reticulum] -> 10,11-dihydro-20-trihydroxy-LTB4 [cytosol]. MAR01240, no gene assigned.
- 20-CoA-20-oxo-LTB4 [cytosol] <-> 20-CoA-20-oxo-LTB4 [endoplasmic reticulum]. MAR01252, no gene assigned.
- 10,11-dihydro-LTB4-CoA [cytosol] -> 10,11-dihydro-LTB4-CoA [endoplasmic reticulum]. MAR01269, no gene assigned.
- 2 H+ [cytosol] + prostaglandin G1 [cytosol] <-> H2O [endoplasmic reticulum] + prostaglandin H1 [cytosol]. MAR01392 (EC 1.14.99.1), encoded by PTGS2 or PTGS1.
- pregnenolone [cytosol] <-> pregnenolone [endoplasmic reticulum]. MAR01937, no gene assigned.
- cortisol [cytosol] <-> cortisol [endoplasmic reticulum]. MAR01998, no gene assigned.
- estrone [cytosol] <-> estrone [endoplasmic reticulum]. MAR02039, no gene assigned.
- estrone-2,3-quinone [cytosol] <-> estrone-2,3-quinone [endoplasmic reticulum]. MAR02066, no gene assigned.
- estrone-3,4-quinone [cytosol] <-> estrone-3,4-quinone [endoplasmic reticulum]. MAR02081, no gene assigned.
- 17beta-estradiol-3,4-quinone [cytosol] <-> 17beta-estradiol-3,4-quinone [endoplasmic reticulum]. MAR02092, no gene assigned.
- 17beta-estradiol-2,3-quinone [cytosol] <-> 17beta-estradiol-2,3-quinone [endoplasmic reticulum]. MAR02103, no gene assigned.
- leukotriene B5 [cytosol] <-> leukotriene B5 [endoplasmic reticulum]. MAR02554, no gene assigned.
- 6-phospho-D-gluconate [cytosol] <-> 6-phospho-D-gluconate [endoplasmic reticulum]. MAR03953, no gene assigned.
- AMP [cytosol] + ATP [endoplasmic reticulum] <-> AMP [endoplasmic reticulum] + ATP [cytosol]. MAR04846, no gene assigned. PMID 14598172, 18406340, 9759482.
- glucose-6-phosphate [cytosol] <-> glucose-6-phosphate [endoplasmic reticulum]. alpha-D-Glucose 6-phosphate ketol-isomerase, encoded by GPI or SLC37A4. PMID 11879177, 12062448.
- ribose-5-phosphate [cytosol] <-> ribose-5-phosphate [endoplasmic reticulum]. MAR04876, no gene assigned.
- ribulose-5-phosphate [cytosol] <-> ribulose-5-phosphate [endoplasmic reticulum]. MAR04877, no gene assigned. PMID 16756494.
- H2O [cytosol] <-> H2O [endoplasmic reticulum]. MAR04883, no gene assigned. PMID 3888072, 4684694.
- O2 [cytosol] <-> O2 [endoplasmic reticulum]. MAR04894, no gene assigned.
- ADP [endoplasmic reticulum] + ATP [cytosol] -> ADP [cytosol] + ATP [endoplasmic reticulum]. ATP:ADP phosphatransferase, encoded by NME1-NME2 or NME3 or NME4 or NME5 or NME7 or AK9 or NME6 or NME1 or NME2. PMID 1459, 18406340, 8132483, 14598172.
- CoA [cytosol] <-> CoA [endoplasmic reticulum]. MAR04913, no gene assigned. PMID 14598172.
- CO2 [cytosol] <-> CO2 [endoplasmic reticulum]. MAR04917, no gene assigned. PMID 3888072, 911815.
- CMP [cytosol] <-> CMP [endoplasmic reticulum]. MAR04941, no gene assigned. PMID 7325681.
- N-acetyl-D-mannosamine [endoplasmic reticulum] -> N-acetyl-D-mannosamine [extracellular]. MAR05012, no gene assigned.
- apoA1 [cytosol] -> apoA1 [endoplasmic reticulum]. MAR05205, no gene assigned. PMID 12006608.
- VLDL [endoplasmic reticulum] -> VLDL [extracellular]. MAR05245, no gene assigned.
- VLDL -> 10385 TAG-VLDL pool + VLDL remnant in the extracellular. MAR00006 (EC 3.1.1.34, 3.1.1.23), encoded by MGLL or ABHD12 or SDC1 or HSPG2 or ABHD6 or LPL or GPIHBP1.
- H2O + TAG-VLDL pool -> 1,2-diacylglycerol-VLDL pool + fatty acid-VLDL pool in the extracellular. triacylglycerol acylhydrolase (EC 3.1.1.34), encoded by LPL.
- 1,2-diacylglycerol-VLDL pool + H2O -> 1-acylglycerol-VLDL pool + fatty acid-VLDL pool in the extracellular. 1,2-diacyl-sn-glycerol acylhydrolase (EC 3.1.1.34), encoded by LPL.
- 1-acylglycerol-VLDL pool [extracellular] -> 1-acylglycerol-VLDL pool [cytosol]. MAR00009, no gene assigned.
- TAG-VLDL pool [extracellular] <-> TAG-VLDL pool [cytosol]. Triacylglycerol Transport (EC 3.1.6.2), no gene assigned.
- TAG-VLDL pool [cytosol] -> TAG-VLDL pool [extracellular]. Export of Triglyceride, no gene assigned. https://books.google.se/books/about/Advanced_Nutrition_and_Human_Metabolism.html?id=6CBrPX8oIX8C Sareen S. Gropper, jack L. Smith, James L. Groff (2009) Wadaworth cengage learning, Advanced nutrition and human metabolism, 5th edition, page 142-148.
- TAG-VLDL pool [cytosol] <-> TAG-VLDL pool [endoplasmic reticulum]. TAG-VLDL pool transport (Cytosol to Endoplasmic reticulum), no gene assigned.
- VLDL remnant [extracellular] -> VLDL remnant [lysosome]. MAR05241, encoded by LDLR.
- H+ [cytosol] + Pi [cytosol] <-> H+ [endoplasmic reticulum] + Pi [endoplasmic reticulum]. MAR05342, encoded by SLC17A7 or SLC17A3. PMID 8691743.
- PPi [cytosol] <-> PPi [endoplasmic reticulum]. MAR05347, no gene assigned. PMID 3031070, 6253473.
- CDP-choline [cytosol] <-> CDP-choline [endoplasmic reticulum]. MAR05354, no gene assigned.
- glucose-6-phosphate [cytosol] + Pi [endoplasmic reticulum] -> glucose-6-phosphate [endoplasmic reticulum] + Pi [cytosol]. MAR06386, encoded by SLC37A4. PMID 12811562.
- Na+ [cytosol] + Pi [cytosol] <-> Na+ [endoplasmic reticulum] + Pi [endoplasmic reticulum]. MAR06387, no gene assigned. PMID 17466261.
- Pi [endoplasmic reticulum] + PPi [cytosol] <-> Pi [cytosol] + PPi [endoplasmic reticulum]. MAR06388, no gene assigned. PMID 8691743.
- alpha-tocotrienol [cytosol] <-> alpha-tocotrienol [endoplasmic reticulum]. MAR06425, no gene assigned.
- 13-carboxy-alpha-tocotrienol [endoplasmic reticulum] -> 13-carboxy-alpha-tocotrienol [cytosol]. MAR06430, no gene assigned.
- 13-carboxy-alpha-tocotrienol [cytosol] -> 13-carboxy-alpha-tocotrienol [mitochondria]. MAR06431, no gene assigned.
- 13-carboxy-gamma-tocotrienol [endoplasmic reticulum] -> 13-carboxy-gamma-tocotrienol [cytosol]. MAR06445, no gene assigned.
- 13-carboxy-gamma-tocotrienol [cytosol] -> 13-carboxy-gamma-tocotrienol [mitochondria]. MAR06446, no gene assigned.
- gamma-tocopherol [cytosol] <-> gamma-tocopherol [endoplasmic reticulum]. MAR06463, no gene assigned.
- 13-carboxy-gamma-tocopherol [cytosol] <-> 13-carboxy-gamma-tocopherol [endoplasmic reticulum]. MAR06468, no gene assigned.
- alpha-tocopherol [cytosol] <-> alpha-tocopherol [endoplasmic reticulum]. MAR06475, no gene assigned.
- 13-carboxy-alpha-tocopherol [endoplasmic reticulum] -> 13-carboxy-alpha-tocopherol [cytosol]. MAR06480, no gene assigned.
- 13-carboxy-alpha-tocopherol [cytosol] -> 13-carboxy-alpha-tocopherol [mitochondria]. MAR06481, no gene assigned.
- dolichyl-phosphate [endoplasmic reticulum] -> dolichyl-phosphate [cytosol]. MAR07257, no gene assigned.
- dolichyl-phosphate-D-mannose [cytosol] -> dolichyl-phosphate-D-mannose [endoplasmic reticulum]. MAR07272, no gene assigned.
- G00006 [cytosol] -> G00006 [endoplasmic reticulum]. MAR07273, no gene assigned.
- SAM [cytosol] <-> SAM [endoplasmic reticulum]. MAR07766, no gene assigned.
- SAH [cytosol] <-> SAH [endoplasmic reticulum]. MAR07768, no gene assigned.
- NAD+ [endoplasmic reticulum] -> NAD+ [cytosol]. MAR07772, no gene assigned.
- NADH [cytosol] -> NADH [endoplasmic reticulum]. MAR07776, no gene assigned.
- NADP+ [endoplasmic reticulum] -> NADP+ [cytosol]. MAR07778, no gene assigned.
- NADPH [cytosol] -> NADPH [endoplasmic reticulum]. MAR07780, no gene assigned.
- AMP [cytosol] <-> AMP [endoplasmic reticulum]. MAR07784, no gene assigned.
- FADH2 [cytosol] -> FADH2 [endoplasmic reticulum]. MAR07789, no gene assigned.
- FAD [endoplasmic reticulum] -> FAD [cytosol]. MAR07791, no gene assigned.
- 11-deoxycortisol [cytosol] <-> 11-deoxycortisol [endoplasmic reticulum]. MAR07929, no gene assigned.
- 11-deoxycorticosterone [cytosol] <-> 11-deoxycorticosterone [endoplasmic reticulum]. MAR07933, no gene assigned.
- pregnenolone sulfate [cytosol] <-> pregnenolone sulfate [endoplasmic reticulum]. MAR07947, no gene assigned.
- dehydroepiandrosterone [cytosol] <-> dehydroepiandrosterone [endoplasmic reticulum]. MAR07953, no gene assigned.
- testosterone [cytosol] <-> testosterone [endoplasmic reticulum]. MAR07956, no gene assigned.
- 6beta-hydroxytestosterone [cytosol] <-> 6beta-hydroxytestosterone [endoplasmic reticulum]. MAR07960, no gene assigned.
- estrone-glucuronide [cytosol] <-> estrone-glucuronide [endoplasmic reticulum]. MAR07963, no gene assigned.
- androsterone-glucuronide [cytosol] <-> androsterone-glucuronide [endoplasmic reticulum]. MAR07966, no gene assigned.
- estradiol-17beta [cytosol] <-> estradiol-17beta [endoplasmic reticulum]. MAR07969, no gene assigned.
- etiocholan-3alpha-ol-17-one 3-glucuronide [cytosol] <-> etiocholan-3alpha-ol-17-one 3-glucuronide [endoplasmic reticulum]. MAR07981, no gene assigned.
- estriol [cytosol] <-> estriol [endoplasmic reticulum]. MAR07983, no gene assigned.
- 16-glucuronide-estriol [cytosol] <-> 16-glucuronide-estriol [endoplasmic reticulum]. MAR07985, no gene assigned.
- 5-alpha-dihydrotestosterone [cytosol] <-> 5-alpha-dihydrotestosterone [endoplasmic reticulum]. MAR07988, no gene assigned.
- 5alpha-dihydrotestosterone-glucuronide [cytosol] <-> 5alpha-dihydrotestosterone-glucuronide [endoplasmic reticulum]. MAR07989, no gene assigned.
- N6,N6,N6-trimethyl-L-lysine [endoplasmic reticulum] -> N6,N6,N6-trimethyl-L-lysine [cytosol]. MAR08030, no gene assigned.
- N6,N6,N6-trimethyl-L-lysine [cytosol] <-> N6,N6,N6-trimethyl-L-lysine [extracellular]. Transport of N6, N6, N6-Trimethyl-L-Lysine, Diffusion, no gene assigned.
- ebastine [cytosol] <-> ebastine [endoplasmic reticulum]. MAR08058, no gene assigned.
- hydroxylated-ebastine [cytosol] <-> hydroxylated-ebastine [endoplasmic reticulum]. MAR08060, no gene assigned.
- sphingosine-1-phosphate [cytosol] <-> sphingosine-1-phosphate [endoplasmic reticulum]. MAR08234, no gene assigned.
- sphingosine [cytosol] <-> sphingosine [endoplasmic reticulum]. MAR08236, no gene assigned.
- sphinganine-1-phosphate [cytosol] <-> sphinganine-1-phosphate [endoplasmic reticulum]. MAR08239, no gene assigned.
- L-gulono-1,4-lactone [cytosol] -> L-gulono-1,4-lactone [endoplasmic reticulum]. MAR08347, no gene assigned.
- D-glucurono-6,3-lactone [cytosol] <-> D-glucurono-6,3-lactone [endoplasmic reticulum]. MAR08350, no gene assigned.
- L-gulonate [endoplasmic reticulum] -> L-gulonate [cytosol]. MAR08351, no gene assigned.
- acetaldehyde [cytosol] <-> acetaldehyde [endoplasmic reticulum]. MAR08358, no gene assigned.
- glucosaminyl-acylphosphatidylinositol [cytosol] -> glucosaminyl-acylphosphatidylinositol [endoplasmic reticulum]. MAR08382, no gene assigned.
- androsterone [cytosol] <-> androsterone [endoplasmic reticulum]. MAR08594, no gene assigned.
- carbamoyl-phosphate [cytosol] + Pi [cytosol] + PPi [cytosol] <-> carbamoyl-phosphate [endoplasmic reticulum] + Pi [endoplasmic reticulum] + PPi [endoplasmic reticulum]. MAR08651, no gene assigned.
- corticosterone [cytosol] <-> corticosterone [endoplasmic reticulum]. MAR08681, no gene assigned.
- retinoyl-glucuronide [endoplasmic reticulum] -> retinoyl-glucuronide [cytosol]. MAR08715, no gene assigned.
- retinoyl-glucuronide [cytosol] -> retinoyl-glucuronide [extracellular]. MAR08714, no gene assigned.
- 13-cis-retinoate [cytosol] -> 13-cis-retinoate [endoplasmic reticulum]. MAR08716, no gene assigned.
- 13-cis-retinoyl-glucuronide [endoplasmic reticulum] -> 13-cis-retinoyl-glucuronide [cytosol]. MAR08719, no gene assigned.
- 13-cis-retinoyl-glucuronide [cytosol] -> 13-cis-retinoyl-glucuronide [extracellular]. MAR08718, no gene assigned.
- testosterone glucuronide [cytosol] <-> testosterone glucuronide [endoplasmic reticulum]. MAR08851, no gene assigned.
- thromboxane A2 [cytosol] <-> thromboxane A2 [endoplasmic reticulum]. MAR08855, no gene assigned.
- 4-hydroxy-17beta-estradiol [cytosol] <-> 4-hydroxy-17beta-estradiol [endoplasmic reticulum]. MAR08906, no gene assigned.
- mannose [endoplasmic reticulum] -> mannose [cytosol]. MAR08919, no gene assigned.
- methanol [cytosol] <-> methanol [endoplasmic reticulum]. MAR08921, no gene assigned.
- 1,2-diacylglycerol-LD-PE pool [endoplasmic reticulum] -> 1,2-diacylglycerol-LD-PE pool [cytosol]. MAR09625, no gene assigned.
- LacCer pool [endoplasmic reticulum] <-> LacCer pool [cytosol]. MAR09627, no gene assigned.
- LacCer pool [cytosol] <-> LacCer pool [extracellular]. MAR09640, no gene assigned.
- LacCer pool [cytosol] <-> LacCer pool [lysosome]. MAR08202, no gene assigned.
- LacCer pool [cytosol] <-> LacCer pool [Golgi apparatus]. MAR08145, no gene assigned.
- GSSG [endoplasmic reticulum] <-> GSSG [cytosol]. MAR09628, no gene assigned.
- ATP [cytosol] + GSSG [cytosol] + H2O [cytosol] -> ADP [cytosol] + GSSG [extracellular] + H+ [cytosol] + Pi [cytosol]. Oxidized Glutathione Irreversible Active Transport (Rbc), no gene assigned. PMID 21749716.
- gpi_sig [endoplasmic reticulum] <-> gpi_sig [cytosol]. MAR09629, no gene assigned.
- gpi_sig [cytosol] <-> gpi_sig [extracellular]. MAR09635, no gene assigned.
- m3gacpail_prot heparan sulfate [endoplasmic reticulum] <-> m3gacpail_prot heparan sulfate [cytosol]. MAR09630, no gene assigned.
- m3gacpail_prot heparan sulfate [cytosol] <-> m3gacpail_prot heparan sulfate [extracellular]. MAR09658, no gene assigned.
- mem2emgacpail_prot heparan sulfate [endoplasmic reticulum] <-> mem2emgacpail_prot heparan sulfate [cytosol]. MAR09631, no gene assigned.
- mem2emgacpail_prot heparan sulfate [cytosol] <-> mem2emgacpail_prot heparan sulfate [extracellular]. MAR09663, no gene assigned.
- dem2emgacpail_prot heparan sulfate [endoplasmic reticulum] <-> dem2emgacpail_prot heparan sulfate [cytosol]. MAR09632, no gene assigned.
- dem2emgacpail_prot heparan sulfate [cytosol] <-> dem2emgacpail_prot heparan sulfate [extracellular]. MAR09654, no gene assigned.
- dgpi_prot heparan sulfate [endoplasmic reticulum] <-> dgpi_prot heparan sulfate [cytosol]. MAR09633, no gene assigned.
- dgpi_prot heparan sulfate [cytosol] <-> dgpi_prot heparan sulfate [extracellular]. MAR09653, no gene assigned.
- ethanolamine-phosphate [endoplasmic reticulum] <-> ethanolamine-phosphate [cytosol]. MAR09634, no gene assigned.
- ethanolamine-phosphate [extracellular] <-> ethanolamine-phosphate [cytosol]. Transport of Ethanolamine Phosphate, no gene assigned.
- deoxycholoyl-CoA [endoplasmic reticulum] <-> deoxycholoyl-CoA [cytosol]. MAR09716, no gene assigned.
- deoxycholoyl-CoA [cytosol] <-> deoxycholoyl-CoA [peroxisome]. MAR01836, no gene assigned.
- phosphatidate-LD-PC pool [endoplasmic reticulum] -> phosphatidate-LD-PC pool [cytosol]. MAR09724, no gene assigned.
- glycophosphatidylinositol-(GPI)-anchored-protein-precursor [endoplasmic reticulum] <-> glycophosphatidylinositol-(GPI)-anchored-protein-precursor [cytosol]. MAR09732, no gene assigned.
- glycophosphatidylinositol-(GPI)-anchored-protein-precursor [cytosol] <-> glycophosphatidylinositol-(GPI)-anchored-protein-precursor [extracellular]. MAR09731, no gene assigned.
- 10-formyl-THF [cytosol] <-> 10-formyl-THF [mitochondria]. 10-Formyltetrahydrofolate Mitochondrial Transport via Diffusion, no gene assigned. PMID 11375437.
- 5-hydroxy-L-tryptophan [cytosol] + ATP [cytosol] + H2O [cytosol] -> 5-hydroxy-L-tryptophan [extracellular] + ADP [cytosol] + H+ [cytosol] + Pi [cytosol]. 5-Hydroxy-L-Tryptophan Secretion via Secretory Vesicle (ATP Driven) (EC 1.13.11.52), encoded by SLC18A1 or SLC18A2. PMID 12827358, 15383652.
- provitamin D3 [endoplasmic reticulum] <-> provitamin D3 [cytosol]. Cholesterol Precursor Intracellular Transport, no gene assigned.
- ATP [cytosol] + H2O [cytosol] + provitamin D3 [cytosol] -> ADP [cytosol] + H+ [cytosol] + Pi [cytosol] + provitamin D3 [extracellular]. Transport of Cholesta-5, 7-Dien-3Beta-Ol, Active Transport (EC 3.1.1.4), no gene assigned.
- provitamin D3 [cytosol] <-> provitamin D3 [extracellular]. Transport of Cholesta-5, 7-Dien-3Beta-Ol, Diffusion (EC 3.1.1.4), no gene assigned.
- acetyl-CoA [cytosol] <-> acetyl-CoA [endoplasmic reticulum]. Acetyl Coenzyme A Transport, encoded by SLC33A1.
- (7Z,10Z,13Z,16Z)-docosatetraenoyl-CoA [cytosol] <-> (7Z,10Z,13Z,16Z)-docosatetraenoyl-CoA [peroxisome]. Fatty Acid Intracellular Transport, no gene assigned.
- adrenaline [cytosol] + ATP [cytosol] + H2O [cytosol] -> ADP [cytosol] + adrenaline [extracellular] + H+ [cytosol] + Pi [cytosol]. Adrenaline Secretion via Secretory Vesicle (ATP Driven), encoded by SLC18A1 or SLC18A2. PMID 12827358, 15383652.
- ATP [cytosol] + H2O [cytosol] -> ADP [cytosol] + H+ [lysosome] + Pi [cytosol]. V-Type ATPase, H+ Transporting, Lysosomal (EC 3.6.3.14), encoded by ((ATP6V0A4 and ATP6V0E1 and ATP6V0B and ATP6V0D2 and ATP6V0C) or (ATP6V0E1 and ATP6V0B and ATP6V0D2 and ATP6V0A2 and ATP6V0C) or (ATP6V0A4 and ATP6V0E1 and ATP6V0B and ATP6V0D1 and ATP6V0C) or (ATP6V0A1 and ATP6V0E1 and ATP6V0B and ATP6V0D2 and ATP6V0C) or (ATP6V0A1 and ATP6V0E1 and ATP6V0B and ATP6V0D1 and ATP6V0C) or (TCIRG1 and ATP6V0E1 and ATP6V0B and ATP6V0D1 and ATP6V0C) or (ATP6V0E1 and ATP6V0B and ATP6V0D1 and ATP6V0A2 and ATP6V0C) or (TCIRG1 and ATP6V0E1 and ATP6V0B and ATP6V0D2 and ATP6V0C)) and ((ATP6V1H and ATP6V1D and ATP6V1A and ATP6V1F and ATP6V1G1 and ATP6V1B2 and ATP6V1C1 and ATP6V1E2) or (ATP6V1H and ATP6V1D and ATP6V1A and ATP6V1B1 and ATP6V1F and ATP6V1G1 and ATP6V1C1 and ATP6V1E2) or (ATP6V1H and ATP6V1D and ATP6V1A and ATP6V1F and ATP6V1G1 and ATP6V1C2 and ATP6V1B2 and ATP6V1E2) or (ATP6V1H and ATP6V1D and ATP6V1A and ATP6V1F and ATP6V1E1 and ATP6V1G1 and ATP6V1B2 and ATP6V1C1) or (ATP6V1H and ATP6V1D and ATP6V1A and ATP6V1B1 and ATP6V1F and ATP6V1E1 and ATP6V1G1 and ATP6V1C1) or (ATP6V1H and ATP6V1D and ATP6V1A and ATP6V1F and ATP6V1B2 and ATP6V1C1 and ATP6V1G2 and ATP6V1E2) or (ATP6V1H and ATP6V1D and ATP6V1A and ATP6V1F and ATP6V1C2 and ATP6V1B2 and ATP6V1G2 and ATP6V1E2) or (ATP6V1H and ATP6V1D and ATP6V1A and ATP6V1F and ATP6V1E1 and ATP6V1B2 and ATP6V1C1 and ATP6V1G2) or (ATP6V1H and ATP6V1D and ATP6V1A and ATP6V1B1 and ATP6V1F and ATP6V1E1 and ATP6V1G3 and ATP6V1C1) or (ATP6V1H and ATP6V1D and ATP6V1A and ATP6V1F and ATP6V1C2 and ATP6V1B2 and ATP6V1G3 and ATP6V1E2) or (ATP6V1H and ATP6V1D and ATP6V1A and ATP6V1B1 and ATP6V1F and ATP6V1E1 and ATP6V1C2 and ATP6V1G2) or (ATP6V1H and ATP6V1D and ATP6V1A and ATP6V1B1 and ATP6V1F and ATP6V1C2 and ATP6V1G2 and ATP6V1E2) or (ATP6V1H and ATP6V1D and ATP6V1A and ATP6V1B1 and ATP6V1F and ATP6V1E1 and ATP6V1C1 and ATP6V1G2) or (ATP6V1H and ATP6V1D and ATP6V1A and ATP6V1F and ATP6V1B2 and ATP6V1G3 and ATP6V1C1 and ATP6V1E2) or (ATP6V1H and ATP6V1D and ATP6V1A and ATP6V1F and ATP6V1E1 and ATP6V1B2 and ATP6V1G3 and ATP6V1C1) or (ATP6V1H and ATP6V1D and ATP6V1A and ATP6V1B1 and ATP6V1F and ATP6V1C1 and ATP6V1G2 and ATP6V1E2) or (ATP6V1H and ATP6V1D and ATP6V1A and ATP6V1B1 and ATP6V1F and ATP6V1G3 and ATP6V1C1 and ATP6V1E2) or (ATP6V1H and ATP6V1D and ATP6V1A and ATP6V1F and ATP6V1E1 and ATP6V1C2 and ATP6V1B2 and ATP6V1G3) or (ATP6V1H and ATP6V1D and ATP6V1A and ATP6V1F and ATP6V1E1 and ATP6V1C2 and ATP6V1B2 and ATP6V1G2) or (ATP6V1H and ATP6V1D and ATP6V1A and ATP6V1B1 and ATP6V1F and ATP6V1E1 and ATP6V1C2 and ATP6V1G3) or (ATP6V1H and ATP6V1D and ATP6V1A and ATP6V1B1 and ATP6V1F and ATP6V1C2 and ATP6V1G3 and ATP6V1E2) or (ATP6V1H and ATP6V1D and ATP6V1A and ATP6V1B1 and ATP6V1F and ATP6V1G1 and ATP6V1C2 and ATP6V1E2) or (ATP6V1H and ATP6V1D and ATP6V1A and ATP6V1B1 and ATP6V1F and ATP6V1E1 and ATP6V1G1 and ATP6V1C2) or (ATP6V1H and ATP6V1D and ATP6V1A and ATP6V1F and ATP6V1E1 and ATP6V1G1 and ATP6V1C2 and ATP6V1B2)). PMID 10224039, 12628346.
- Beta-Tocopherol [extracellular] -> Beta-Tocopherol [cytosol]. Beta-Tocopherol (Vit. E) Transport, no gene assigned.
- benzoate [extracellular] <-> benzoate [cytosol]. Benzoate Transport (Diffusion) (EC 3.5.1.6), no gene assigned.

Subsystem: Transport reactions